Biosynthesis of secondary metabolites - Aliivibrio salmonicida (part 2 of 3)
KEGG pathway vsa01110
Organism: Aliivibrio salmonicida (Prokaryotes > Bacteria > other Gammaproteobacteria > Aliivibrio)
The steps and any description are KEGG's general ones. This genome's genes are matched to them by orthology.

## C5 isoprenoid biosynthesis, non-mevalonate pathway (module M00096, partly present)
3) 2-C-Methyl-D-erythritol 4-phosphate <=> 4-(Cytidine 5'-diphospho)-2-C-methyl-D-erythritol. 2-C-Methyl-D-erythritol 4-phosphate + CTP <=> 4-(Cytidine 5'-diphospho)-2-C-methyl-D-erythritol + Diphosphate (R05633, EC 2.7.7.60). Catalysed by 2-C-methyl-D-erythritol 4-phosphate cytidylyltransferase: ispD (VSAL_I2512).
4) 4-(Cytidine 5'-diphospho)-2-C-methyl-D-erythritol <=> 2-Phospho-4-(cytidine 5'-diphospho)-2-C-methyl-D-erythritol. 4-(Cytidine 5'-diphospho)-2-C-methyl-D-erythritol + ATP <=> 2-Phospho-4-(cytidine 5'-diphospho)-2-C-methyl-D-erythritol + ADP (R05634, EC 2.7.1.148). Catalysed by 4-diphosphocytidyl-2-C-methyl-D-erythritol kinase: ispE (VSAL_I0787).
5) 2-Phospho-4-(cytidine 5'-diphospho)-2-C-methyl-D-erythritol <=> 2-C-Methyl-D-erythritol 2,4-cyclodiphosphate. 2-Phospho-4-(cytidine 5'-diphospho)-2-C-methyl-D-erythritol <=> 2-C-Methyl-D-erythritol 2,4-cyclodiphosphate + CMP (R05637, EC 4.6.1.12). Catalysed by 2-C-methyl-D-erythritol 2,4-cyclodiphosphate synthase: ispF (VSAL_I2511).
6) 2-C-Methyl-D-erythritol 2,4-cyclodiphosphate <=> 1-Hydroxy-2-methyl-2-butenyl 4-diphosphate. 2-C-Methyl-D-erythritol 2,4-cyclodiphosphate + 2 Reduced ferredoxin <=> 1-Hydroxy-2-methyl-2-butenyl 4-diphosphate + H2O + 2 Oxidized ferredoxin (R08689, EC 1.17.7.1). Catalysed by (E)-4-hydroxy-3-methylbut-2-enyl-diphosphate synthase: ispG (VSAL_I0729). Alternatively: 1-Hydroxy-2-methyl-2-butenyl 4-diphosphate + H2O + Oxidized flavodoxin <=> 2-C-Methyl-D-erythritol 2,4-cyclodiphosphate + Reduced flavodoxin (R10859, EC 1.17.7.3). Catalysed by (E)-4-hydroxy-3-methylbut-2-enyl-diphosphate synthase: ispG.
7) 1-Hydroxy-2-methyl-2-butenyl 4-diphosphate <=> Isopentenyl diphosphate. 1-Hydroxy-2-methyl-2-butenyl 4-diphosphate + 2 Reduced ferredoxin + 2 H+ <=> Isopentenyl diphosphate + 2 Oxidized ferredoxin + H2O (R05884, EC 1.17.7.4). Catalysed by 4-hydroxy-3-methylbut-2-en-1-yl diphosphate reductase: ispH (VSAL_I0583).
8) Isopentenyl diphosphate <=> Dimethylallyl diphosphate. Reaction R01123. No gene is listed for this step.

## Lysine biosynthesis, DAP aminotransferase pathway, aspartate => lysine (module M00527, partly present)
1) L-Aspartate <=> 4-Phospho-L-aspartate. Reaction R00480 (lysC, thrA, metL), as in step 1 of module M00018.
2) 4-Phospho-L-aspartate <=> L-Aspartate 4-semialdehyde. Reaction R02291 (asd, VSAL_I2159), as in step 2 of module M00018.
3) L-Aspartate 4-semialdehyde <=> (2S,4S)-4-Hydroxy-2,3,4,5-tetrahydrodipicolinate. L-Aspartate 4-semialdehyde + Pyruvate <=> (2S,4S)-4-Hydroxy-2,3,4,5-tetrahydrodipicolinate + H2O (R10147, EC 4.3.3.7). Catalysed by 4-hydroxy-tetrahydrodipicolinate synthase: dapA (VSAL_I2379).
4) (2S,4S)-4-Hydroxy-2,3,4,5-tetrahydrodipicolinate <=> 2,3,4,5-Tetrahydrodipicolinate. 2,3,4,5-Tetrahydrodipicolinate + NAD+ + H2O <=> (2S,4S)-4-Hydroxy-2,3,4,5-tetrahydrodipicolinate + NADH + H+ (R04198, EC 1.17.1.8). Catalysed by 4-hydroxy-tetrahydrodipicolinate reductase: dapB (VSAL_I0584). Alternatively: 2,3,4,5-Tetrahydrodipicolinate + NADP+ + H2O <=> (2S,4S)-4-Hydroxy-2,3,4,5-tetrahydrodipicolinate + NADPH + H+ (R04199, EC 1.17.1.8). Catalysed by 4-hydroxy-tetrahydrodipicolinate reductase: dapB.
5) 2,3,4,5-Tetrahydrodipicolinate <=> LL-2,6-Diaminoheptanedioate. Reaction R07613. No gene is listed for this step.
6) LL-2,6-Diaminoheptanedioate <=> meso-2,6-Diaminoheptanedioate (R02735, EC 5.1.1.7). Catalysed by diaminopimelate epimerase: dapF (VSAL_I0126).
7) meso-2,6-Diaminoheptanedioate <=> L-Lysine. meso-2,6-Diaminoheptanedioate <=> L-Lysine + CO2 (R00451, EC 4.1.1.20). Catalysed by diaminopimelate decarboxylase: lysA (VSAL_I0125).

## Siroheme biosynthesis, glutamyl-tRNA => siroheme (module M00846, partly present)
1) L-Glutamyl-tRNA(Glu) <=> (S)-4-Amino-5-oxopentanoate. Reaction R04109 (hemA), as in step 2 of module M00121.
2) (S)-4-Amino-5-oxopentanoate <=> 5-Aminolevulinate. Reaction R02272 (hemL), as in step 3 of module M00121.
3) 5-Aminolevulinate <=> Porphobilinogen. Reaction R00036 (hemB), as in step 4 of module M00121.
4) Porphobilinogen <=> Hydroxymethylbilane. Reaction R00084 (hemC), as in step 5 of module M00121.
5) Hydroxymethylbilane <=> Uroporphyrinogen III. Reaction R03165 (hemD), as in step 6 of module M00121.
6) Uroporphyrinogen III <=> Precorrin 2. 2 S-Adenosyl-L-methionine + Uroporphyrinogen III <=> 2 S-Adenosyl-L-homocysteine + Precorrin 2 (R03194, EC 2.1.1.107). Catalysed by uroporphyrin-III C-methyltransferase: cysG (VSAL_I0795); uroporphyrin-III C-methyltransferase: hemX (VSAL_I0218).
7) Precorrin 2 <=> Sirohydrochlorin. Precorrin 2 + NAD+ <=> Sirohydrochlorin + NADH + H+ (R03947, EC 1.3.1.76). Catalysed by precorrin-2 dehydrogenase: VSAL_I2058.
8) Sirohydrochlorin <=> Siroheme. Reaction R02864. No gene is listed for this step.

## Photorespiration (module M00532, partly present)
1) D-Ribulose 1,5-bisphosphate <=> 2-Phosphoglycolate + 3-Phospho-D-glycerate. Reaction R03140. No gene is listed for this step.
2) 2-Phosphoglycolate <=> Glycolate. 2-Phosphoglycolate + H2O <=> Glycolate + Orthophosphate (R01334, EC 3.1.3.18). Catalysed by phosphoglycolate phosphatase: gph (VSAL_I2727).
3) Glycolate + Oxygen <=> Glyoxylate + Hydrogen peroxide. Reaction R00475. No gene is listed for this step.
4) Hydrogen peroxide <=> Oxygen. 2 Hydrogen peroxide <=> Oxygen + 2 H2O (R00009, EC 1.11.1.6). Catalysed by catalase: catA (VSAL_II0215).
5) From the product of step 3: Glyoxylate + L-Glutamate <=> 2-Oxoglutarate + Glycine. Glycine + 2-Oxoglutarate <=> Glyoxylate + L-Glutamate (R00372, EC 2.6.1.44, 2.6.1.-). Catalysed by alanine-glyoxylate transaminase / serine-glyoxylate transaminase / serine-pyruvate transaminase: VSAL_I0445; 2-aminoadipate transaminase: VSAL_II0078.
  Alternative to step 5: Glyoxylate => Glycine. L-Alanine + Glyoxylate <=> Pyruvate + Glycine (R00369, EC 2.6.1.44, 2.6.1.-). Catalysed by alanine-glyoxylate transaminase / serine-glyoxylate transaminase / serine-pyruvate transaminase: VSAL_I0445; 2-aminoadipate transaminase: VSAL_II0078.
6) Glycine <=> L-Serine. 5,10-Methylenetetrahydrofolate + Glycine + H2O <=> Tetrahydrofolate + L-Serine (R00945, EC 2.1.2.1). Catalysed by glycine hydroxymethyltransferase: glyA (VSAL_I0864).
7) L-Serine + Glyoxylate <=> Hydroxypyruvate + Glycine (R00588, EC 2.6.1.45). Catalysed by alanine-glyoxylate transaminase / serine-glyoxylate transaminase / serine-pyruvate transaminase: VSAL_I0445.
8) Hydroxypyruvate <=> D-Glycerate. Reaction R01388 or R01392. No gene is listed for this step.
9) D-Glycerate <=> 3-Phospho-D-glycerate. Reaction R01514. No gene is listed for this step.
10) From the product of step 7: Glycine <=> Ammonia. Glycine + Tetrahydrofolate + NAD+ <=> 5,10-Methylenetetrahydrofolate + Ammonia + CO2 + NADH + H+ (R01221, EC 1.4.1.27). Catalysed by glycine cleavage system P protein (glycine dehydrogenase): gcvP (VSAL_II0765); dihydrolipoyl dehydrogenase: lpdA (VSAL_I2623), VSAL_I2712; glycine cleavage system T protein (aminomethyltransferase): VSAL_II0496; glycine cleavage system H protein: gcvH (VSAL_II0764).

## Ornithine-ammonia cycle (module M00978, partly present)
1) Ammonia <=> L-Glutamine. ATP + L-Glutamate + Ammonia <=> ADP + Orthophosphate + L-Glutamine (R00253, EC 6.3.1.2). Catalysed by glutamine synthetase: glnA (VSAL_I2940).
2) L-Glutamine <=> Carbamoyl phosphate. 2 ATP + L-Glutamine + HCO3- + H2O <=> 2 ADP + Orthophosphate + L-Glutamate + Carbamoyl phosphate (R00575, EC 6.3.5.5). Catalysed by carbamoyl-phosphate synthase large subunit: carB (VSAL_I0586); carbamoyl-phosphate synthase small subunit: carA (VSAL_I0585).
3) Carbamoyl phosphate <=> L-Citrulline. Carbamoyl phosphate + L-Ornithine <=> Orthophosphate + L-Citrulline (R01398, EC 2.1.3.3). Catalysed by ornithine carbamoyltransferase: argI (VSAL_I0520).
4) L-Citrulline <=> N-(L-Arginino)succinate. ATP + L-Citrulline + L-Aspartate <=> AMP + Diphosphate + N-(L-Arginino)succinate (R01954, EC 6.3.4.5). Catalysed by argininosuccinate synthase: argG (VSAL_I2758).
5) N-(L-Arginino)succinate <=> L-Arginine. N-(L-Arginino)succinate <=> Fumarate + L-Arginine (R01086, EC 4.3.2.1). Catalysed by argininosuccinate lyase: argH (VSAL_I0684); argininosuccinate lyase / amino-acid N-acetyltransferase: argHA (VSAL_I2710).
6) L-Arginine <=> CO2 + Ammonia. Reaction R13308. No gene is listed for this step.

## Pantothenate biosynthesis, valine/L-aspartate => pantothenate (module M00119, partly present)
1) L-Valine <=> 3-Methyl-2-oxobutanoic acid. Reaction R01214. No gene is listed for this step.
2) 3-Methyl-2-oxobutanoic acid <=> 2-Dehydropantoate. 5,10-Methylenetetrahydrofolate + 3-Methyl-2-oxobutanoic acid + H2O <=> Tetrahydrofolate + 2-Dehydropantoate (R01226, EC 2.1.2.11). Catalysed by 3-methyl-2-oxobutanoate hydroxymethyltransferase: panB (VSAL_I2609).
3) 2-Dehydropantoate <=> (R)-Pantoate. (R)-Pantoate + NADP+ <=> 2-Dehydropantoate + NADPH + H+ (R02472, EC 1.1.1.169). Catalysed by 2-dehydropantoate 2-reductase: panE (VSAL_I0942).
4) New starting compound: L-Aspartate <=> beta-Alanine. L-Aspartate <=> beta-Alanine + CO2 (R00489, EC 4.1.1.11, 4.1.1.15). Catalysed by glutamate decarboxylase: gadB (VSAL_I1197); aspartate 1-decarboxylase: VSAL_I2032.
5) (R)-Pantoate + beta-Alanine <=> Pantothenate. ATP + (R)-Pantoate + beta-Alanine <=> AMP + Diphosphate + Pantothenate (R02473, EC 6.3.2.1). Catalysed by pantoate--beta-alanine ligase: panC (VSAL_I2610).

## Trehalose biosynthesis, D-glucose-1P => trehalose (module M00565, partly present)
1) D-Glucose 1-phosphate <=> ADP-glucose. ATP + D-Glucose 1-phosphate <=> Diphosphate + ADP-glucose (R00948, EC 2.7.7.27). Catalysed by glucose-1-phosphate adenylyltransferase: VSAL_II0238.
2) ADP-glucose <=> Amylose. ADP-glucose + Amylose <=> ADP + Amylose (R02421, EC 2.4.1.21). Catalysed by starch synthase: VSAL_II0239.
3) Amylose <=> Starch. Reaction R02110. No gene is listed for this step.
4) Starch <=> Maltodextrin. Starch + n H2O <=> (n+1) Maltodextrin (R11261, EC 3.2.1.68). Catalysed by isoamylase: VSAL_II0232.
5) Maltodextrin <=> 1-alpha-D-[(1->4)-alpha-D-Glucosyl](n-1)-alpha-D-glucopyranoside. Reaction R01824. No gene is listed for this step.
6) 1-alpha-D-[(1->4)-alpha-D-Glucosyl](n-1)-alpha-D-glucopyranoside <=> alpha,alpha-Trehalose. Reaction R11256. No gene is listed for this step.

## C10-C20 isoprenoid biosynthesis, bacteria (module M00364, partly present)
1) Dimethylallyl diphosphate + Isopentenyl diphosphate <=> Geranyl diphosphate. Dimethylallyl diphosphate + Isopentenyl diphosphate <=> Diphosphate + Geranyl diphosphate (R01658, EC 2.5.1.1). Catalysed by farnesyl diphosphate synthase: ispA (VSAL_I0934).
2) Geranyl diphosphate + Isopentenyl diphosphate <=> trans,trans-Farnesyl diphosphate. Geranyl diphosphate + Isopentenyl diphosphate <=> Diphosphate + trans,trans-Farnesyl diphosphate (R02003, EC 2.5.1.10). Catalysed by farnesyl diphosphate synthase: ispA.
3) trans,trans-Farnesyl diphosphate + Isopentenyl diphosphate <=> Geranylgeranyl diphosphate. Reaction R02061. No gene is listed for this step.

## Aerobactin biosynthesis, lysine => aerobactin (module M00918, partly present)
1) L-Lysine <=> N6-Hydroxy-L-lysine. L-Lysine + Oxygen + NADPH + H+ <=> N6-Hydroxy-L-lysine + NADP+ + H2O (R00448, EC 1.14.13.59). Catalysed by lysine N6-hydroxylase: iucD (VSAL_I0135), iucD (VSAL_II0278).
2) N6-Hydroxy-L-lysine <=> N6-Acetyl-N6-hydroxy-L-lysine. Acetyl-CoA + N6-Hydroxy-L-lysine <=> CoA + N6-Acetyl-N6-hydroxy-L-lysine (R03168, EC 2.3.1.102). Catalysed by acetyl CoA:N6-hydroxylysine acetyl transferase: iucB (VSAL_II0274).
3) N6-Acetyl-N6-hydroxy-L-lysine + Citrate <=> N2-Citryl-N6-acetyl-N6-hydroxy-L-lysine. Reaction R10090. No gene is listed for this step.
4) N2-Citryl-N6-acetyl-N6-hydroxy-L-lysine <=> Aerobactin. Reaction R10091. No gene is listed for this step.

## Further reactions
  3-Oxo-OPC8-CoA <=> OPC6-CoA. OPC6-CoA + Acetyl-CoA <=> CoA + 3-Oxo-OPC8-CoA (R07891, EC 2.3.1.16). Catalysed by acetyl-CoA acyltransferase: fadI (VSAL_I2268), fadA (VSAL_I2973).
  3-Oxo-OPC6-CoA <=> OPC4-CoA. OPC4-CoA + Acetyl-CoA <=> CoA + 3-Oxo-OPC6-CoA (R07895, EC 2.3.1.16). Catalysed by acetyl-CoA acyltransferase: fadI, fadA.
  3-Oxo-OPC4-CoA <=> (+)-7-Isojasmonic acid CoA. (+)-7-Isojasmonic acid CoA + Acetyl-CoA <=> CoA + 3-Oxo-OPC4-CoA (R07899, EC 2.3.1.16). Catalysed by acetyl-CoA acyltransferase: fadI, fadA.
  Acetyl-CoA <=> Acetoacetyl-CoA. 2 Acetyl-CoA <=> CoA + Acetoacetyl-CoA (R00238, EC 2.3.1.16). Catalysed by acetyl-CoA acyltransferase: fadI, fadA.
  (S)-3-Hydroxy-3-methylglutaryl-CoA <=> (R)-Mevalonate. (R)-Mevalonate + CoA + 2 NADP+ <=> (S)-3-Hydroxy-3-methylglutaryl-CoA + 2 NADPH + 2 H+ (R02082, EC 1.1.1.34). Catalysed by hydroxymethylglutaryl-CoA reductase (NADPH): VSAL_II0253.
  trans-Anhydromevalonate 5-phosphate <=> Isopentenyl phosphate. trans-Anhydromevalonate 5-phosphate <=> Isopentenyl phosphate + CO2 (R12895, EC 4.1.1.126). Catalysed by flavin prenyltransferase: VSAL_I0348.
  D-Fructose 6-phosphate <=> D-Mannose 6-phosphate. D-Mannose 6-phosphate <=> D-Fructose 6-phosphate (R00772, EC 5.3.1.8). Catalysed by mannose-6-phosphate isomerase: manA (VSAL_I1613), manA (VSAL_II0895).
  D-Mannose 1-phosphate <=> GDP-mannose. GTP + D-Mannose 1-phosphate <=> Diphosphate + GDP-mannose (R00885, EC 2.7.7.13). Catalysed by mannose-1-phosphate guanylyltransferase: VSAL_II0327.
  Indoleglycerol phosphate <=> Indole. Indoleglycerol phosphate <=> Indole + D-Glyceraldehyde 3-phosphate (R02340, EC 4.2.1.20). Catalysed by tryptophan synthase alpha chain: trpA; tryptophan synthase beta chain: trpB.
  L-Methionine <=> S-Adenosyl-L-methionine. Orthophosphate + Diphosphate + S-Adenosyl-L-methionine <=> ATP + L-Methionine + H2O (R00177, EC 2.5.1.6). Catalysed by S-adenosylmethionine synthetase: metK (VSAL_I0552).
  Prephenate <=> L-Arogenate. Oxaloacetate + L-Arogenate <=> L-Aspartate + Prephenate (R01731, EC 2.6.1.57). Catalysed by aromatic-amino-acid transaminase: aspC.
  L-Arogenate <=> L-Phenylalanine. L-Arogenate <=> L-Phenylalanine + H2O + CO2 (R00691, EC 4.2.1.51, 4.2.1.91). Catalysed by cyclohexadienyl dehydratase: VSAL_I1534; chorismate mutase / prephenate dehydratase: pheA.
  L-Lysine <=> Cadaverine. L-Lysine <=> Cadaverine + CO2 (R00462, EC 4.1.1.18). Catalysed by lysine decarboxylase: cadA (VSAL_I2491).
  Cadaverine => N-Hydroxycadaverine. Cadaverine + FADH2 + Oxygen <=> N-Hydroxycadaverine + FAD + H2O (R13598, EC 1.14.13.-). Catalysed by putrescine/cadaverine/1,3-diaminopropane N-hydroxylase: iucD.
  L-Glutamate + L-Cysteine => gamma-L-Glutamyl-L-cysteine. ATP + L-Glutamate + L-Cysteine <=> ADP + Orthophosphate + gamma-L-Glutamyl-L-cysteine (R00894, EC 6.3.2.2). Catalysed by glutamate---cysteine ligase: gshA (VSAL_I0643).
  trans,trans-Farnesyl diphosphate <=> di-trans,poly-cis-Undecaprenyl diphosphate. trans,trans-Farnesyl diphosphate + 8 Isopentenyl diphosphate <=> di-trans,poly-cis-Undecaprenyl diphosphate + 8 Diphosphate (R06447, EC 2.5.1.31). Catalysed by undecaprenyl diphosphate synthase: uppS (VSAL_I2423).
  trans,trans-Farnesyl diphosphate <=> all-trans-Octaprenyl diphosphate. trans,trans-Farnesyl diphosphate + 5 Isopentenyl diphosphate <=> all-trans-Octaprenyl diphosphate + 5 Diphosphate (R09248, EC 2.5.1.90). Catalysed by octaprenyl-diphosphate synthase: ispB (VSAL_I0360).
  Acyl-carrier protein + Malonyl-CoA <=> Malonyl-[acyl-carrier protein]. Malonyl-CoA + Acyl-carrier protein <=> CoA + Malonyl-[acyl-carrier protein] (R01626, EC 2.3.1.39). Catalysed by [acyl-carrier-protein] S-malonyltransferase: fabD (VSAL_I2240).
  Acetyl-CoA <=> Malonyl-CoA. ATP + Acetyl-CoA + HCO3- <=> ADP + Orthophosphate + Malonyl-CoA (R00742, EC 6.4.1.2). Catalysed by acetyl-CoA carboxylase, biotin carboxylase subunit: accC (VSAL_I2836); acetyl-CoA carboxylase carboxyl transferase subunit alpha: accA (VSAL_I2411); acetyl-CoA carboxylase carboxyl transferase subunit beta: accD (VSAL_I1076); acetyl-CoA carboxylase biotin carboxyl carrier protein: accB (VSAL_I2835).
  Acetate <=> Acetyl-CoA. ATP + Acetate + CoA <=> AMP + Diphosphate + Acetyl-CoA (R00235, EC 6.2.1.1). Catalysed by acetyl-CoA synthetase: acs (VSAL_I2833).
  Propanoyl-CoA + Acetyl-CoA <=> 2-Methylacetoacetyl-CoA. Propanoyl-CoA + Acetyl-CoA <=> CoA + 2-Methylacetoacetyl-CoA (R00927, EC 2.3.1.16). Catalysed by acetyl-CoA acyltransferase: fadI, fadA.
  Malonyl-CoA <=> Dodecanoyl-[acyl-carrier protein]. Malonyl-CoA + Acetyl-CoA <=> Dodecanoyl-[acyl-carrier protein] (R11671). Catalysed by 3-oxoacyl-[acyl-carrier protein] reductase: fabG (VSAL_I2090), fabG (VSAL_I2241), VSAL_p840_70; [acyl-carrier-protein] S-malonyltransferase: fabD.
  L-Aspartate <=> Oxaloacetate. L-Aspartate + 2-Oxoglutarate <=> Oxaloacetate + L-Glutamate (R00355, EC 2.6.1.1). Catalysed by aspartate aminotransferase: VSAL_II0789.
  Oxaloacetate <=> Phosphoenolpyruvate. ATP + Oxaloacetate <=> ADP + Phosphoenolpyruvate + CO2 (R00341, EC 4.1.1.49). Catalysed by phosphoenolpyruvate carboxykinase (ATP): pckA (VSAL_I2928).
  Pyruvate <=> Phosphoenolpyruvate. ATP + Pyruvate + H2O <=> AMP + Phosphoenolpyruvate + Orthophosphate (R00199, EC 2.7.9.2). Catalysed by pyruvate, water dikinase: VSAL_I1726.
  Pyruvate <=> Phosphoenolpyruvate. ATP + Pyruvate <=> ADP + Phosphoenolpyruvate (R00200, EC 2.7.1.40). Catalysed by pyruvate kinase: pykF (VSAL_I2701), pykA (VSAL_II0579).
  Pyruvate <=> Acetyl-CoA. Pyruvate + CoA + NAD+ <=> Acetyl-CoA + CO2 + NADH + H+ (R00209, EC 1.2.1.104). Catalysed by pyruvate dehydrogenase E1 component: aceE (VSAL_I2625); dihydrolipoyl dehydrogenase: lpdA, VSAL_I2712.
  4-Coumarate <=> 4-Hydroxystyrene. 4-Coumarate <=> 4-Hydroxystyrene + CO2 (R02952, EC 4.1.1.102). Catalysed by flavin prenyltransferase: VSAL_I0348.
  L-Tyrosine <=> 3-(4-Hydroxyphenyl)pyruvate. L-Tyrosine + 2-Oxoglutarate <=> 3-(4-Hydroxyphenyl)pyruvate + L-Glutamate (R00734, EC 2.6.1.1, 2.6.1.57, 2.6.1.9). Catalysed by aspartate aminotransferase: VSAL_II0789; histidinol-phosphate aminotransferase: hisC; aromatic-amino-acid transaminase: aspC.
  Dimethylallyl diphosphate <=> tRNA containing 6-isopentenyladenosine. Dimethylallyl diphosphate + tRNA adenine <=> Diphosphate + tRNA containing 6-isopentenyladenosine (R01122, EC 2.5.1.75). Catalysed by tRNA dimethylallyltransferase: miaA (VSAL_I2778).
  Dimethylallyl diphosphate <=> 1-Hydroxy-2-methyl-2-butenyl 4-diphosphate. Dimethylallyl diphosphate + 2 Oxidized ferredoxin + H2O <=> 1-Hydroxy-2-methyl-2-butenyl 4-diphosphate + 2 Reduced ferredoxin + 2 H+ (R08210, EC 1.17.7.4). Catalysed by 4-hydroxy-3-methylbut-2-en-1-yl diphosphate reductase: ispH.
  L-Valine <=> 3-Methyl-2-oxobutanoic acid. L-Valine + Pyruvate <=> 3-Methyl-2-oxobutanoic acid + L-Alanine (R01215, EC 2.6.1.66). Catalysed by valine--pyruvate aminotransferase: avtA (VSAL_I2963); alanine-synthesizing transaminase: VSAL_I1097.
  2-Oxoglutarate <=> Succinyl-CoA. 2-Oxoglutarate + CoA + NAD+ <=> Succinyl-CoA + CO2 + NADH + H+ (R08549, EC 1.2.1.105). Catalysed by 2-oxoglutarate dehydrogenase E1 component: sucA (VSAL_I0846); dihydrolipoyl dehydrogenase: lpdA, VSAL_I2712; 2-oxoglutarate dehydrogenase E2 component (dihydrolipoamide succinyltransferase): sucB (VSAL_I0847).
  L-Glutamate <=> 2-Oxoglutarate. 2 L-Glutamate + NADP+ <=> L-Glutamine + 2-Oxoglutarate + NADPH + H+ (R00114, EC 1.4.1.13). Catalysed by glutamate synthase (NADPH) large chain: gltB (VSAL_I2562); glutamate synthase (NADPH) small chain: VSAL_I2563.
  L-Glutamate <=> L-Glutamyl 5-phosphate. ATP + L-Glutamate <=> ADP + L-Glutamyl 5-phosphate (R00239, EC 2.7.2.11). Catalysed by glutamate 5-kinase: proB (VSAL_I0977).
  L-Glutamate <=> N-Acetyl-L-glutamate. Acetyl-CoA + L-Glutamate <=> CoA + N-Acetyl-L-glutamate (R00259, EC 2.3.1.1). Catalysed by argininosuccinate lyase / amino-acid N-acetyltransferase: argHA; amino-acid N-acetyltransferase: argA (VSAL_I0685).
  N-Acetyl-L-glutamate <=> N-Acetyl-L-glutamate 5-phosphate. ATP + N-Acetyl-L-glutamate <=> ADP + N-Acetyl-L-glutamate 5-phosphate (R02649, EC 2.7.2.8). Catalysed by acetylglutamate kinase: argB (VSAL_I2757).
  Links L-2,4-Diaminobutanoate and 1,3-Diaminopropane. L-2,4-Diaminobutanoate <=> 1,3-Diaminopropane + CO2 (R07650, EC 4.1.1.86). Catalysed by L-2,4-diaminobutyrate decarboxylase: VSAL_I0134, VSAL_I2138.
  Uroporphyrinogen I <=> Coproporphyrinogen I. Uroporphyrinogen I <=> Coproporphyrinogen I + 4 CO2 (R04972, EC 4.1.1.37). Catalysed by uroporphyrinogen decarboxylase: hemE.
  Heme <=> Heme O. Heme + H2O + trans,trans-Farnesyl diphosphate <=> Heme O + Diphosphate (R07411, EC 2.5.1.141). Catalysed by heme o synthase: cyoE (VSAL_II0159).
  Heme <=> Biliverdin-IX-delta. Heme + 3 Reduced acceptor + 3 Oxygen <=> Biliverdin-IX-delta + CO + Fe2+ + 3 Acceptor + 3 H2O (R11816, EC 1.14.99.58). Catalysed by heme oxygenase (biliverdin-IX-beta and delta-forming): huvZ (VSAL_I1748).
  3-Phospho-D-glycerate <=> 3-Phospho-D-glyceroyl phosphate. ATP + 3-Phospho-D-glycerate <=> ADP + 3-Phospho-D-glyceroyl phosphate (R01512, EC 2.7.2.3). Catalysed by phosphoglycerate kinase: pgk (VSAL_I0556).
  3-Phospho-D-glycerate <=> 3-Phosphonooxypyruvate. 3-Phospho-D-glycerate + NAD+ <=> 3-Phosphonooxypyruvate + NADH + H+ (R01513, EC 1.1.1.95). Catalysed by D-3-phosphoglycerate dehydrogenase / 2-oxoglutarate reductase: serA (VSAL_I2544).
  L-Serine <=> Pyruvate. L-Serine <=> Pyruvate + Ammonia (R00220, EC 4.3.1.17, 4.3.1.19). Catalysed by L-serine dehydratase: sdaA (VSAL_I1343), sdaA (VSAL_II1077); threonine dehydratase: ilvA (VSAL_I0052).
  L-Serine <=> O-Phospho-L-serine. O-Phospho-L-serine + H2O <=> L-Serine + Orthophosphate (R00582, EC 3.1.3.3). Catalysed by phosphoserine phosphatase: serB (VSAL_I0624).
  O-Phospho-L-serine <=> 3-Phosphonooxypyruvate. O-Phospho-L-serine + 2-Oxoglutarate <=> 3-Phosphonooxypyruvate + L-Glutamate (R04173, EC 2.6.1.52). Catalysed by phosphoserine aminotransferase: serC (VSAL_I2041), serC (VSAL_I2078).
  L-Cystathionine <=> L-Homocysteine. L-Cystathionine + H2O <=> L-Homocysteine + Ammonia + Pyruvate (R01286, EC 4.4.1.13). Catalysed by cysteine-S-conjugate beta-lyase: metC (VSAL_I1355); cysteine-S-conjugate beta-lyase: VSAL_I1610, malY (VSAL_I1614).
  L-Homocysteine <=> L-Methionine. 5-Methyltetrahydrofolate + L-Homocysteine <=> Tetrahydrofolate + L-Methionine (R00946, EC 2.1.1.13). Catalysed by 5-methyltetrahydrofolate--homocysteine methyltransferase: metH (VSAL_I0442).
  2-(2'-Methylthio)ethylmalic acid <=> 3-(2'-Methylthio)ethylmalic acid (R08620, EC 4.2.1.170). Catalysed by 3-isopropylmalate/(R)-2-methylmalate dehydratase large subunit: leuC.
  D-Glycerate <=> 2-Phospho-D-glycerate. D-Glycerate + ATP <=> 2-Phospho-D-glycerate + ADP (R08572, EC 2.7.1.165). Catalysed by glycerate 2-kinase: glxK (VSAL_I2594).
  2-Phospho-D-glycerate <=> Phosphoenolpyruvate. 2-Phospho-D-glycerate <=> Phosphoenolpyruvate + H2O (R00658, EC 4.2.1.11). Catalysed by enolase 1/2/3: eno (VSAL_I2514).
  2-Phospho-D-glycerate <=> 3-Phospho-D-glycerate (R01518, EC 5.4.2.12). Catalysed by 2,3-bisphosphoglycerate-independent phosphoglycerate mutase: gpmI (VSAL_I3050).
  Ammonia <=> L-Glutamine. L-Glutamine + H2O <=> L-Glutamate + Ammonia (R00256, EC 3.5.1.2, 6.3.5.5). Catalysed by glutaminase: glsA (VSAL_I0536); carbamoyl-phosphate synthase large subunit: carB; carbamoyl-phosphate synthase small subunit: carA.
  L-Proline <=> (S)-1-Pyrroline-5-carboxylate. L-Proline + NAD+ <=> (S)-1-Pyrroline-5-carboxylate + NADH + H+ (R01248, EC 1.5.1.2). Catalysed by pyrroline-5-carboxylate reductase: proC (VSAL_I0542).
  L-Proline <=> (S)-1-Pyrroline-5-carboxylate. L-Proline + NADP+ <=> (S)-1-Pyrroline-5-carboxylate + NADPH + H+ (R01251, EC 1.5.1.2). Catalysed by pyrroline-5-carboxylate reductase: proC.
  L-Proline <=> (S)-1-Pyrroline-5-carboxylate. L-Proline + Quinone <=> (S)-1-Pyrroline-5-carboxylate + Hydroquinone (R01253, EC 1.5.5.2). Catalysed by RHH-type transcriptional regulator, proline utilization regulon repressor / proline dehydrogenase / delta 1-pyrroline-5-carboxylate dehydrogenase: putA (VSAL_II0819).
  ATP + Glycerol <=> ADP + sn-Glycerol 3-phosphate (R00847, EC 2.7.1.30). Catalysed by glycerol kinase: glpK (VSAL_II0385).
  CDP-diacylglycerol <=> Phosphatidylserine. CDP-diacylglycerol + L-Serine <=> CMP + Phosphatidylserine (R01800, EC 2.7.8.8). Catalysed by CDP-diacylglycerol---serine O-phosphatidyltransferase: pssA (VSAL_I2879).
